A KEGG organism pathway
Organism: Turicibacter sanguinis (Prokaryotes > Bacteria > other Bacillota > Turicibacter)
Projected from a reference pathway through KEGG orthologs, so not all of it need apply to this organism.

## Reaction sequence 1
(1) D-Galacturonate <=> D-Tagaturonate (R01983, EC 5.3.1.12). Catalysed by glucuronate isomerase: uxaC (HLK68_12815).
(2) D-Tagaturonate <=> D-Altronate. D-Altronate + NAD+ <=> D-Tagaturonate + NADH + H+ (R02555, EC 1.1.1.58). Catalysed by tagaturonate reductase: HLK68_12810.
(3) D-Altronate <=> 2-Dehydro-3-deoxy-D-gluconate. D-Altronate <=> 2-Dehydro-3-deoxy-D-gluconate + H2O (R01540, EC 4.2.1.7). Catalysed by altronate hydrolase: HLK68_12805.
(4) 2-Dehydro-3-deoxy-D-gluconate <=> 2-Dehydro-3-deoxy-6-phospho-D-gluconate. ATP + 2-Dehydro-3-deoxy-D-gluconate <=> ADP + 2-Dehydro-3-deoxy-6-phospho-D-gluconate (R01541, EC 2.7.1.45). Catalysed by 2-dehydro-3-deoxygluconokinase: HLK68_12780.
(5) 2-Dehydro-3-deoxy-6-phospho-D-gluconate <=> Pyruvate + D-Glyceraldehyde 3-phosphate. 2-Dehydro-3-deoxy-6-phospho-D-gluconate <=> D-Glyceraldehyde 3-phosphate + Pyruvate (R05605, EC 4.1.2.14). Catalysed by 2-dehydro-3-deoxyphosphogluconate aldolase / (4S)-4-hydroxy-2-oxoglutarate aldolase: HLK68_12785.

## Reaction sequence 2
(1) Acetyl-CoA <=> Acetyl phosphate. Acetyl-CoA + Orthophosphate <=> CoA + Acetyl phosphate (R00230, EC 2.3.1.8). Catalysed by phosphate acetyltransferase: pta (HLK68_04370).
(2) Acetyl phosphate <=> Acetate. ATP + Acetate <=> ADP + Acetyl phosphate (R00315, EC 2.7.2.1). Catalysed by acetate kinase: HLK68_01155.

## Reaction sequence 3 (genes listed for only part of it)
(1) CO2 + D-Ribulose 1,5-bisphosphate <=> 3-Phospho-D-glycerate. Reaction R00024. No gene is listed for this step.
(2) 3-Phospho-D-glycerate <=> 3-Phospho-D-glyceroyl phosphate. ATP + 3-Phospho-D-glycerate <=> ADP + 3-Phospho-D-glyceroyl phosphate (R01512, EC 2.7.2.3). Catalysed by phosphoglycerate kinase: HLK68_05815.
(3) 3-Phospho-D-glyceroyl phosphate <=> D-Glyceraldehyde 3-phosphate. D-Glyceraldehyde 3-phosphate + Orthophosphate + NAD+ <=> 3-Phospho-D-glyceroyl phosphate + NADH + H+ (R01061, EC 1.2.1.12). Catalysed by glyceraldehyde 3-phosphate dehydrogenase (phosphorylating): gap (HLK68_05805).
(4) D-Glyceraldehyde 3-phosphate <=> Glycerone phosphate (R01015, EC 5.3.1.1). Catalysed by triosephosphate isomerase (TIM): HLK68_01520, HLK68_05820.
(5) D-Glyceraldehyde 3-phosphate + Glycerone phosphate <=> D-Fructose 1,6-bisphosphate. D-Fructose 1,6-bisphosphate <=> Glycerone phosphate + D-Glyceraldehyde 3-phosphate (R01068, EC 4.1.2.13). Catalysed by fructose-bisphosphate aldolase, class II: fba (HLK68_07165).
(6) D-Fructose 1,6-bisphosphate <=> D-Fructose 6-phosphate. D-Fructose 1,6-bisphosphate + H2O <=> D-Fructose 6-phosphate + Orthophosphate (R00762, EC 3.1.3.11). Catalysed by fructose-1,6-bisphosphatase II: glpX (HLK68_05405); fructose-1,6-bisphosphatase III: HLK68_03610.
(7) D-Fructose 6-phosphate + D-Glyceraldehyde 3-phosphate <=> D-Erythrose 4-phosphate + D-Xylulose 5-phosphate (R01067, EC 2.2.1.1). Catalysed by transketolase: tkt (HLK68_09540).
(8) D-Erythrose 4-phosphate + Glycerone phosphate <=> Sedoheptulose 1,7-bisphosphate. Sedoheptulose 1,7-bisphosphate <=> Glycerone phosphate + D-Erythrose 4-phosphate (R01829, EC 4.1.2.13). Catalysed by fructose-bisphosphate aldolase, class II: fba.
(9) From the product of step 7: D-Erythrose 4-phosphate + D-Fructose 6-phosphate <=> Sedoheptulose 7-phosphate + D-Glyceraldehyde 3-phosphate. Reaction R08575. No gene is listed for this step.
(10) From the product of step 8: Sedoheptulose 1,7-bisphosphate <=> Sedoheptulose 7-phosphate. Reaction R01845. No gene is listed for this step.
(11) Sedoheptulose 7-phosphate + D-Glyceraldehyde 3-phosphate <=> D-Ribose 5-phosphate + D-Xylulose 5-phosphate (R01641, EC 2.2.1.1). Catalysed by transketolase: tkt.
(12) D-Ribose 5-phosphate <=> D-Ribulose 5-phosphate (R01056, EC 5.3.1.6). Catalysed by ribose 5-phosphate isomerase A: rpiA (HLK68_06130); ribose 5-phosphate isomerase B: rpiB (HLK68_02955), HLK68_07440.
(13) From the product of step 11: D-Xylulose 5-phosphate <=> D-Ribulose 5-phosphate. D-Ribulose 5-phosphate <=> D-Xylulose 5-phosphate (R01529, EC 5.1.3.1). Catalysed by ribulose-phosphate 3-epimerase: HLK68_14265.
(14) D-Ribulose 5-phosphate <=> D-Ribulose 1,5-bisphosphate. Reaction R01523. No gene is listed for this step.

## Reaction sequence 4 (genes listed for only part of it)
(1) beta-D-Glucose 6-phosphate <=> D-Glucono-1,5-lactone 6-phosphate. Reaction R02736 or R10907. No gene is listed for this step.
(2) D-Glucono-1,5-lactone 6-phosphate <=> 6-Phospho-D-gluconate. Reaction R02035. No gene is listed for this step.
(3) 6-Phospho-D-gluconate <=> D-Ribulose 5-phosphate. Reaction R01528 or R10221. No gene is listed for this step.
(4) D-Ribulose 5-phosphate <=> D-Xylulose 5-phosphate. Reaction R01529 (HLK68_14265), as in step 13 of reaction sequence 3.
(5) From the product of step 3: D-Ribulose 5-phosphate <=> D-Ribose 5-phosphate. Reaction R01056 (rpiA, rpiB, HLK68_07440), as in step 12 of reaction sequence 3.
(6) D-Ribose 5-phosphate + D-Xylulose 5-phosphate <=> Sedoheptulose 7-phosphate + D-Glyceraldehyde 3-phosphate. Reaction R01641 (tkt), as in step 11 of reaction sequence 3.
(7) Sedoheptulose 7-phosphate + D-Glyceraldehyde 3-phosphate <=> D-Erythrose 4-phosphate + D-Fructose 6-phosphate. Reaction R08575. No gene is listed for this step.
(8) D-Erythrose 4-phosphate + D-Xylulose 5-phosphate <=> D-Fructose 6-phosphate + D-Glyceraldehyde 3-phosphate. Reaction R01067 (tkt), as in step 7 of reaction sequence 3.
(9) D-Fructose 6-phosphate <=> alpha-D-Glucose 6-phosphate. alpha-D-Glucose 6-phosphate <=> D-Fructose 6-phosphate (R13199, EC 5.3.1.9). Catalysed by glucose-6-phosphate isomerase: HLK68_01280.
(10) alpha-D-Glucose 6-phosphate <=> beta-D-Glucose 6-phosphate (R02739, EC 5.3.1.9). Catalysed by glucose-6-phosphate isomerase: HLK68_01280.

## Further reactions
- Acetyl-CoA <=> Malonyl-CoA. ATP + Acetyl-CoA + HCO3- <=> ADP + Orthophosphate + Malonyl-CoA (R00742, EC 6.4.1.2). Catalysed by acetyl-CoA carboxylase, biotin carboxylase subunit: HLK68_06460; acetyl-CoA carboxylase carboxyl transferase subunit alpha: HLK68_06470; acetyl-CoA carboxylase carboxyl transferase subunit beta: HLK68_06465; acetyl-CoA carboxylase biotin carboxyl carrier protein: accB (HLK68_06455).
- Fumarate <=> (S)-Malate. (S)-Malate <=> Fumarate + H2O (R01082, EC 4.2.1.2). Catalysed by fumarate hydratase subunit alpha: HLK68_03630; fumarate hydratase subunit beta: HLK68_03635.
- Acetaldehyde <=> Acetyl-CoA. Acetaldehyde + CoA + NAD+ <=> Acetyl-CoA + NADH + H+ (R00228, EC 1.2.1.10). Catalysed by acetaldehyde dehydrogenase / alcohol dehydrogenase: adhE (HLK68_03795), adhE (HLK68_09715).
- Acetyl-CoA <=> Pyruvate. 2 Reduced ferredoxin + Acetyl-CoA + CO2 + 2 H+ <=> 2 Oxidized ferredoxin + Pyruvate + CoA (R01196, EC 1.2.7.1). Catalysed by pyruvate-ferredoxin/flavodoxin oxidoreductase: nifJ (HLK68_09370).
- Acetyl-CoA <=> Pyruvate. Pyruvate + CoA + Oxidized flavodoxin <=> Acetyl-CoA + CO2 + Reduced flavodoxin (R10866, EC 1.2.8.1). Catalysed by pyruvate-ferredoxin/flavodoxin oxidoreductase: nifJ.
- Isocitrate <=> cis-Aconitate. Isocitrate <=> cis-Aconitate + H2O (R01900, EC 4.2.1.3). Catalysed by aconitate hydratase A / 2-methylisocitrate dehydratase: HLK68_12225.
- cis-Aconitate <=> Citrate. Citrate <=> cis-Aconitate + H2O (R01325, EC 4.2.1.3). Catalysed by aconitate hydratase A / 2-methylisocitrate dehydratase: HLK68_12225.
- Oxaloacetate + Acetyl-CoA <=> Citrate. Citrate + CoA <=> Acetyl-CoA + H2O + Oxaloacetate (R00351, EC 2.3.3.3). Catalysed by citrate (Re)-synthase: HLK68_12220.
- 2-Oxoglutarate <=> L-Glutamate. L-Glutamate + NADP+ + H2O <=> 2-Oxoglutarate + Ammonia + NADPH + H+ (R00248, EC 1.4.1.13). Catalysed by glutamate synthase (NADPH) large chain: gltB (HLK68_08245).
- Glycine <=> L-Serine. 5,10-Methylenetetrahydrofolate + Glycine + H2O <=> Tetrahydrofolate + L-Serine (R00945, EC 2.1.2.1). Catalysed by glycine hydroxymethyltransferase: HLK68_05265.
- D-Glycerate <=> 2-Phospho-D-glycerate. D-Glycerate + ATP <=> 2-Phospho-D-glycerate + ADP (R08572, EC 2.7.1.165). Catalysed by glycerate 2-kinase: HLK68_10350.
- 2-Phospho-D-glycerate <=> Phosphoenolpyruvate. 2-Phospho-D-glycerate <=> Phosphoenolpyruvate + H2O (R00658, EC 4.2.1.11). Catalysed by enolase 1/2/3: eno (HLK68_06985).
- CO2 <=> CO. CO + H2O + 2 Oxidized ferredoxin <=> CO2 + 2 Reduced ferredoxin + 2 H+ (R07157, EC 1.2.7.4). Catalysed by anaerobic carbon-monoxide dehydrogenase iron sulfur subunit: HLK68_10935.
- Formate + Tetrahydrofolate <=> 10-Formyltetrahydrofolate. Tetrahydrofolate + Formate + ATP <=> ADP + Orthophosphate + 10-Formyltetrahydrofolate (R00943, EC 6.3.4.3). Catalysed by formate--tetrahydrofolate ligase: HLK68_04290.
- 10-Formyltetrahydrofolate <=> 5,10-Methenyltetrahydrofolate. 5,10-Methenyltetrahydrofolate + H2O <=> 10-Formyltetrahydrofolate + H+ (R01655, EC 3.5.4.9). Catalysed by methylenetetrahydrofolate dehydrogenase (NADP+) / methenyltetrahydrofolate cyclohydrolase: folD (HLK68_05270).
- 5,10-Methenyltetrahydrofolate <=> 5,10-Methylenetetrahydrofolate. 5,10-Methylenetetrahydrofolate + NADP+ <=> 5,10-Methenyltetrahydrofolate + NADPH (R01220, EC 1.5.1.5). Catalysed by methylenetetrahydrofolate dehydrogenase (NADP+) / methenyltetrahydrofolate cyclohydrolase: folD.
- L-Aspartate <=> 4-Phospho-L-aspartate. ATP + L-Aspartate <=> ADP + 4-Phospho-L-aspartate (R00480, EC 2.7.2.4). Catalysed by aspartate kinase: HLK68_07815, HLK68_13120.
- 4-Phospho-L-aspartate <=> L-Aspartate 4-semialdehyde. L-Aspartate 4-semialdehyde + Orthophosphate + NADP+ <=> 4-Phospho-L-aspartate + NADPH + H+ (R02291, EC 1.2.1.11). Catalysed by aspartate-semialdehyde dehydrogenase: HLK68_07820, HLK68_13125.
- Ascorbate <=> L-Ascorbate 6-phosphate. Protein N(pi)-phospho-L-histidine + Ascorbate <=> Protein histidine + L-Ascorbate 6-phosphate (R07671, EC 2.7.1.194). Catalysed by ascorbate PTS system EIIC component: HLK68_09545.
- D-Fructose 6-phosphate <=> D-Fructose 1,6-bisphosphate. ATP + D-Fructose 6-phosphate <=> ADP + D-Fructose 1,6-bisphosphate (R00756, EC 2.7.1.11). Catalysed by 6-phosphofructokinase 1: pfkA (HLK68_01140).
- Sulfite <=> Hydrogen sulfide. Hydrogen sulfide + 3 NADP+ + 3 H2O <=> Sulfite + 3 NADPH + 3 H+ (R00858, EC 1.8.1.2). Catalysed by anaerobic sulfite reductase subunit C: asrC (HLK68_10925); anaerobic sulfite reductase subunit A: asrA (HLK68_10915); anaerobic sulfite reductase subunit B: asrB (HLK68_10920).
- Sulfite <=> Hydrogen sulfide. Hydrogen sulfide + 6 Oxidized ferredoxin + 3 H2O <=> Sulfite + 6 Reduced ferredoxin + 6 H+ (R00859, EC 1.8.7.1). Catalysed by sulfite reductase (ferredoxin): HLK68_02340.
- (Z)-But-2-ene-1,2,3-tricarboxylate <=> (2S,3R)-3-Hydroxybutane-1,2,3-tricarboxylate. (2S,3R)-3-Hydroxybutane-1,2,3-tricarboxylate <=> (Z)-But-2-ene-1,2,3-tricarboxylate + H2O (R04425, EC 4.2.1.99). Catalysed by aconitate hydratase A / 2-methylisocitrate dehydratase: HLK68_12225.
- Acetaldehyde <=> Acetate. Acetaldehyde + NAD+ + H2O <=> Acetate + NADH + H+ (R00710, EC 1.2.1.3). Catalysed by aldehyde dehydrogenase (NAD+): HLK68_13975.
- Acetylene <=> Ethylene. Acetylene + Reduced ferredoxin + 2 H+ + ATP + H2O <=> Ethylene + Oxidized ferredoxin + ADP + Orthophosphate (R05496, EC 1.18.6.1). Catalysed by nitrogenase iron protein NifH: HLK68_07465.
- Ethylene glycol <=> Glycolaldehyde. Ethylene glycol + NAD+ <=> Glycolaldehyde + NADH + H+ (R01781, EC 1.1.1.77). Catalysed by lactaldehyde reductase: fucO (HLK68_02275).
- Pyruvate <=> Phosphoenolpyruvate. ATP + Pyruvate <=> ADP + Phosphoenolpyruvate (R00200, EC 2.7.1.40). Catalysed by pyruvate kinase: pyk (HLK68_01135).
- Pyruvate <=> Acetyl-CoA. Acetyl-CoA + Formate <=> CoA + Pyruvate (R00212, EC 2.3.1.54). Catalysed by formate C-acetyltransferase: pflB (HLK68_04435).
- L-Glutamate <=> L-Glutamine. 2 L-Glutamate + NADP+ <=> L-Glutamine + 2-Oxoglutarate + NADPH + H+ (R00114, EC 1.4.1.13). Catalysed by glutamate synthase (NADPH) large chain: gltB.
- L-Glutamyl-tRNA(Glu) <=> (S)-4-Amino-5-oxopentanoate. L-Glutamyl-tRNA(Glu) + NADPH + H+ <=> (S)-4-Amino-5-oxopentanoate + tRNA(Glu) + NADP+ (R04109, EC 1.2.1.70). Catalysed by glutamyl-tRNA reductase: HLK68_10080.
- (S)-4-Amino-5-oxopentanoate <=> 5-Aminolevulinate. 5-Aminolevulinate <=> (S)-4-Amino-5-oxopentanoate (R02272, EC 5.4.3.8). Catalysed by glutamate-1-semialdehyde 2,1-aminomutase: hemL (HLK68_10085).
- 5-Aminolevulinate <=> Porphobilinogen. 2 5-Aminolevulinate <=> Porphobilinogen + 2 H2O (R00036, EC 4.2.1.24). Catalysed by porphobilinogen synthase: hemB (HLK68_10105).
- Porphobilinogen <=> Hydroxymethylbilane. 4 Porphobilinogen + H2O <=> Hydroxymethylbilane + 4 Ammonia (R00084, EC 2.5.1.61). Catalysed by hydroxymethylbilane synthase: hemC (HLK68_10095).
- Hydroxymethylbilane <=> Uroporphyrinogen III. Hydroxymethylbilane <=> Uroporphyrinogen III + H2O (R03165, EC 4.2.1.75). Catalysed by uroporphyrinogen III methyltransferase / synthase: cobA (HLK68_10100).
- Uroporphyrinogen III <=> Precorrin 2. 2 S-Adenosyl-L-methionine + Uroporphyrinogen III <=> 2 S-Adenosyl-L-homocysteine + Precorrin 2 (R03194, EC 2.1.1.107). Catalysed by uroporphyrinogen III methyltransferase / synthase: cobA.
- Isocitrate <=> 2-Oxoglutarate. Isocitrate + NAD+ <=> 2-Oxoglutarate + CO2 + NADH + H+ (R00709, EC 1.1.1.41). Catalysed by isocitrate dehydrogenase (NAD+): HLK68_12230.
- Glycerone phosphate <=> Methylglyoxal. Glycerone phosphate <=> Methylglyoxal + Orthophosphate (R01016, EC 4.2.3.3). Catalysed by methylglyoxal synthase: HLK68_11640.
- D-Ribose 5-phosphate <=> 5-Phospho-alpha-D-ribose 1-diphosphate. ATP + D-Ribose 5-phosphate <=> AMP + 5-Phospho-alpha-D-ribose 1-diphosphate (R01049, EC 2.7.6.1). Catalysed by ribose-phosphate pyrophosphokinase: HLK68_04315.
- L-Serine <=> O-Acetyl-L-serine. L-Serine + Acetyl-CoA <=> O-Acetyl-L-serine + CoA (R00586, EC 2.3.1.30). Catalysed by serine O-acetyltransferase: cysE (HLK68_01270).
- Hydrogen sulfide + O-Acetyl-L-serine <=> Acetate + L-Cysteine. O-Acetyl-L-serine + Hydrogen sulfide <=> L-Cysteine + Acetate (R00897, EC 2.5.1.47). Catalysed by cysteine synthase: cysK (HLK68_09215).
- L-Serine <=> 5,10-Methylenetetrahydromethanopterin. L-Serine + 5,6,7,8-Tetrahydromethanopterin <=> 5,10-Methylenetetrahydromethanopterin + Glycine + H2O (R09099, EC 2.1.2.1). Catalysed by glycine hydroxymethyltransferase: HLK68_05265.
- 2-Phospho-D-glycerate <=> 3-Phospho-D-glycerate (R01518, EC 5.4.2.11, 5.4.2.12). Catalysed by 2,3-bisphosphoglycerate-dependent phosphoglycerate mutase: gpmA (HLK68_04855); 2,3-bisphosphoglycerate-independent phosphoglycerate mutase: HLK68_06975; 2,3-bisphosphoglycerate-independent phosphoglycerate mutase: HLK68_07645.
- alpha-D-Glucose 6-phosphate <=> beta-D-Fructose 6-phosphate (R02740, EC 5.3.1.9). Catalysed by glucose-6-phosphate isomerase: HLK68_01280.
- 4-Hydroxybenzoate <=> Phenol. 4-Hydroxybenzoate <=> Phenol + CO2 (R01238, EC 4.1.1.61). Catalysed by flavin prenyltransferase: HLK68_03590.
- 2-Dehydro-3-deoxy-D-gluconate <=> (4S)-4,6-Dihydroxy-2,5-dioxohexanoate. 2-Dehydro-3-deoxy-D-gluconate + NAD+ <=> (4S)-4,6-Dihydroxy-2,5-dioxohexanoate + NADH + H+ (R01542, EC 1.1.1.127). Catalysed by 2-dehydro-3-deoxy-D-gluconate 5-dehydrogenase: kduD (HLK68_12775).
- L-Aspartate 4-semialdehyde <=> (2S,4S)-4-Hydroxy-2,3,4,5-tetrahydrodipicolinate. L-Aspartate 4-semialdehyde + Pyruvate <=> (2S,4S)-4-Hydroxy-2,3,4,5-tetrahydrodipicolinate + H2O (R10147, EC 4.3.3.7). Catalysed by 4-hydroxy-tetrahydrodipicolinate synthase: HLK68_07825, dapA (HLK68_13115).
- Ammonia <=> L-Glutamine. ATP + L-Glutamate + Ammonia <=> ADP + Orthophosphate + L-Glutamine (R00253, EC 6.3.1.2). Catalysed by glutamine synthetase: glnA (HLK68_03670).
- 3'-Phosphoadenylyl sulfate <=> Adenylyl sulfate. 3'-Phosphoadenylyl sulfate + H2O <=> Adenylyl sulfate + Orthophosphate (R00508, EC 3.1.3.7). Catalysed by bifunctional oligoribonuclease and PAP phosphatase NrnA: HLK68_01150, HLK68_07085.
- Hydrogen sulfide <=> Sulfite. Sulfite + 3 NADH + 3 H+ <=> Hydrogen sulfide + 3 NAD+ + 3 H2O (R10146). Catalysed by anaerobic sulfite reductase subunit C: asrC; anaerobic sulfite reductase subunit A: asrA; anaerobic sulfite reductase subunit B: asrB.
- Hydrogen sulfide <=> Sulfur. Hydrogen sulfide + NAD+ <=> Sulfur + NADH + H+ (R10419, EC 1.8.1.18). Catalysed by CoA-dependent NAD(P)H sulfur oxidoreductase: HLK68_00600.
- Hydrogen sulfide <=> Sulfur. Hydrogen sulfide + NADP+ <=> Sulfur + NADPH + H+ (R10438, EC 1.8.1.18). Catalysed by CoA-dependent NAD(P)H sulfur oxidoreductase: HLK68_00600.
- Nitrogen <=> Ammonia. 16 ATP + Nitrogen + 8 Reduced ferredoxin + 8 H+ + 16 H2O <=> 16 Orthophosphate + 16 ADP + 8 Oxidized ferredoxin + 2 Ammonia + Hydrogen (R05185, EC 1.18.6.1). Catalysed by nitrogenase iron protein NifH: HLK68_07465.
- Thiosulfate <=> Sulfite. Thiosulfate + Cyanide ion <=> Sulfite + Thiocyanate (R01931, EC 2.8.1.1). Catalysed by thiosulfate sulfurtransferase: HLK68_07120.
- D-Glucose 1-phosphate <=> UDP-glucose. UTP + D-Glucose 1-phosphate <=> Diphosphate + UDP-glucose (R00289, EC 2.7.7.9). Catalysed by UTP--glucose-1-phosphate uridylyltransferase: galU (HLK68_01730), galU (HLK68_01900), galU (HLK68_03905).
- Ethanol <=> Acetaldehyde. Ethanol + NAD+ <=> Acetaldehyde + NADH + H+ (R00754, EC 1.1.1.1). Catalysed by acetaldehyde dehydrogenase / alcohol dehydrogenase: adhE.
- D-Fructose 1-phosphate <=> Glycerone phosphate. D-Fructose 1-phosphate <=> Glycerone phosphate + D-Glyceraldehyde (R02568, EC 4.1.2.13). Catalysed by fructose-bisphosphate aldolase, class II: fba.
- alpha-D-Glucose <=> beta-D-Glucose (R01602, EC 5.1.3.3). Catalysed by aldose 1-epimerase: HLK68_08745.
- beta-D-Glucose <=> beta-D-Glucose 6-phosphate. ATP + beta-D-Glucose <=> ADP + beta-D-Glucose 6-phosphate (R01600, EC 2.7.1.2). Catalysed by glucokinase: HLK68_02575, HLK68_04685, HLK68_10550.
- alpha-D-Glucose <=> alpha-D-Glucose 6-phosphate. ATP + alpha-D-Glucose <=> ADP + alpha-D-Glucose 6-phosphate (R01786, EC 2.7.1.2). Catalysed by glucokinase: HLK68_02575, HLK68_04685, HLK68_10550.
- D-Glucose 1-phosphate <=> alpha-D-Glucose 6-phosphate (R00959, EC 5.4.2.2). Catalysed by phosphoglucomutase: HLK68_08475.
- Butanal <=> Butanoyl-CoA. Butanal + CoA + NAD+ <=> Butanoyl-CoA + NADH + H+ (R01172, EC 1.2.1.10). Catalysed by acetaldehyde dehydrogenase / alcohol dehydrogenase: adhE.
- D-Glucuronate <=> D-Fructuronate (R01482, EC 5.3.1.12). Catalysed by glucuronate isomerase: uxaC.
- L-Homoserine <=> O-Phospho-L-homoserine. ATP + L-Homoserine <=> ADP + O-Phospho-L-homoserine (R01771, EC 2.7.1.39). Catalysed by homoserine kinase type II: HLK68_10130.
- L-Threonine <=> Glycine. L-Threonine <=> Glycine + Acetaldehyde (R00751, EC 4.1.2.48). Catalysed by threonine aldolase: HLK68_08610, HLK68_11285.
- Pectin <=> Pectate. Pectin + n H2O <=> n Methanol + Pectate (R02362, EC 3.1.1.11). Catalysed by pectinesterase: HLK68_00765.
- Pectate <=> 4-(4-Deoxy-alpha-D-gluc-4-enuronosyl)-D-galacturonate. Pectate <=> 4-(4-Deoxy-alpha-D-gluc-4-enuronosyl)-D-galacturonate + Pectate (R02361, EC 4.2.2.2, 4.2.2.9). Catalysed by pectate lyase: HLK68_04945; pectate disaccharide-lyase: HLK68_02840.
- (S)-Lactate <=> Pyruvate. (S)-Lactate + NAD+ <=> Pyruvate + NADH + H+ (R00703, EC 1.1.1.27). Catalysed by L-lactate dehydrogenase: HLK68_07510, HLK68_07700, HLK68_10545.
- LL-2,6-Diaminoheptanedioate <=> meso-2,6-Diaminoheptanedioate (R02735, EC 5.1.1.7). Catalysed by diaminopimelate epimerase: dapF (HLK68_01315).
- meso-2,6-Diaminoheptanedioate <=> L-Lysine. meso-2,6-Diaminoheptanedioate <=> L-Lysine + CO2 (R00451, EC 4.1.1.20). Catalysed by diaminopimelate decarboxylase: lysA (HLK68_07810).
- D-Fructose <=> D-Fructose 1-phosphate. Protein N(pi)-phospho-L-histidine + D-Fructose <=> Protein histidine + D-Fructose 1-phosphate (R03232, EC 2.7.1.202). Catalysed by fructose PTS system EIIBC or EIIC component: HLK68_02150, HLK68_11445.
- 2-Carboxy-2,5-dihydro-5-oxofuran-2-acetate <=> 2-Oxo-2,3-dihydrofuran-5-acetate. 2-Carboxy-2,5-dihydro-5-oxofuran-2-acetate <=> 2-Oxo-2,3-dihydrofuran-5-acetate + CO2 (R03470, EC 4.1.1.44). Catalysed by 4-carboxymuconolactone decarboxylase: HLK68_12445, HLK68_12450.
- D-Allose 6-phosphate <=> D-Allulose 6-phosphate (R09030, EC 5.3.1.6). Catalysed by ribose 5-phosphate isomerase B: rpiB, HLK68_07440.
- 2,3,4,5-Tetrahydrodipicolinate <=> (2S,4S)-4-Hydroxy-2,3,4,5-tetrahydrodipicolinate. 2,3,4,5-Tetrahydrodipicolinate + NAD+ + H2O <=> (2S,4S)-4-Hydroxy-2,3,4,5-tetrahydrodipicolinate + NADH + H+ (R04198, EC 1.17.1.8). Catalysed by 4-hydroxy-tetrahydrodipicolinate reductase: HLK68_07830, dapB (HLK68_09420).
- 2,3,4,5-Tetrahydrodipicolinate <=> (2S,4S)-4-Hydroxy-2,3,4,5-tetrahydrodipicolinate. 2,3,4,5-Tetrahydrodipicolinate + NADP+ + H2O <=> (2S,4S)-4-Hydroxy-2,3,4,5-tetrahydrodipicolinate + NADPH + H+ (R04199, EC 1.17.1.8). Catalysed by 4-hydroxy-tetrahydrodipicolinate reductase: HLK68_07830, dapB.
- Chloroacetaldehyde <=> Chloroacetic acid. Chloroacetaldehyde + NAD+ + H2O <=> Chloroacetic acid + NADH + H+ (R05286, EC 1.2.1.3). Catalysed by aldehyde dehydrogenase (NAD+): HLK68_13975.
- trans-3-Chloro-2-propene-1-ol <=> trans-3-Chloroallyl aldehyde. trans-3-Chloro-2-propene-1-ol + NAD+ <=> trans-3-Chloroallyl aldehyde + NADH + H+ (R05233, EC 1.1.1.1). Catalysed by acetaldehyde dehydrogenase / alcohol dehydrogenase: adhE.
- trans-3-Chloroallyl aldehyde <=> trans-3-Chloroacrylic acid. trans-3-Chloroallyl aldehyde + H2O <=> trans-3-Chloroacrylic acid + 2 H+ (R05237, EC 1.2.1.3). Catalysed by aldehyde dehydrogenase (NAD+): HLK68_13975.
- cis-3-Chloro-2-propene-1-ol <=> cis-3-Chloroallyl aldehyde. cis-3-Chloro-2-propene-1-ol + NAD+ <=> cis-3-Chloroallyl aldehyde + NADH + H+ (R05234, EC 1.1.1.1). Catalysed by acetaldehyde dehydrogenase / alcohol dehydrogenase: adhE.
- cis-3-Chloroallyl aldehyde <=> cis-3-Chloroacrylic acid. cis-3-Chloroallyl aldehyde + H2O <=> cis-3-Chloroacrylic acid + 2 H+ (R05238, EC 1.2.1.3). Catalysed by aldehyde dehydrogenase (NAD+): HLK68_13975.
- 1-Hydroxymethylnaphthalene <=> 1-Naphthaldehyde. 1-Hydroxymethylnaphthalene + NAD+ <=> 1-Naphthaldehyde + NADH + H+ (R06917, EC 1.1.1.1). Catalysed by acetaldehyde dehydrogenase / alcohol dehydrogenase: adhE.
- (2-Naphthyl)methanol <=> 2-Naphthaldehyde. (2-Naphthyl)methanol + NAD+ <=> 2-Naphthaldehyde + NADH + H+ (R06927, EC 1.1.1.1). Catalysed by acetaldehyde dehydrogenase / alcohol dehydrogenase: adhE.
- 2,4-Diamino-6-nitrotoluene <=> 2,4-Diamino-6-hydroxylaminotoluene (R08034, EC 1.12.99.6, 1.2.7.1). Catalysed by anaerobic carbon-monoxide dehydrogenase iron sulfur subunit: HLK68_10935.
- Gallate <=> 1,2,3-Trihydroxybenzene. Gallate <=> 1,2,3-Trihydroxybenzene + CO2 (R03247, EC 4.1.1.59). Catalysed by gallate decarboxylase subunit C: HLK68_07220; gallate decarboxylase subunit D: HLK68_03570.
- scyllo-Inositol <=> 2,4,6/3,5-Pentahydroxycyclohexanone. scyllo-Inositol + NADP+ <=> 2,4,6/3,5-Pentahydroxycyclohexanone + NADPH + H+ (R09954, EC 1.1.1.-). Catalysed by scyllo-inositol 2-dehydrogenase (NADP+): HLK68_13630.

## Other genes on the map
- kduI (HLK68_12790): 5-dehydro-4-deoxy-D-glucuronate isomerase [K01815; EC 5.3.1.17]

Name of this pathway: Microbial metabolism in diverse environments - Turicibacter sanguinis
KEGG pathway tsg01120
Class: Pathway map

## Modules complete in this genome
- Galacturonate degradation, bacteria, galacturonate => pyruvate + glyceraldehyde-3P (M00631)
- Phosphate acetyltransferase-acetate kinase pathway, acetyl-CoA => acetate (M00579)
- Sulfur reduction, sulfur => sulfide (M00986)
